One subsystem of Path2Models BMID000000141599, a genome-scale metabolic model of Ailuropoda melanoleuca: 30 reactions and 35 genes.
The model assigns no subsystems; reactions are grouped by the KEGG pathway of their KEGG reaction, so a group may be only a fragment of its pathway. Arrows are two-way because the pipeline did not curate directions.

- H2O + L-cystathionine dizwitterion ⇌ homocysteine zwitterion + L-serine in the intracellular. L-serine hydro-lyase (adding homocysteine; L-cystathionine-forming) (EC 4.2.1.22), encoded by CBS.
- homocysteine zwitterion + betaine ⇌ N,N-dimethylglycine zwitterion + L-methionine zwitterion in the intracellular. Trimethylaminoacetate:L-homosysteine S-methyltransferase (EC 2.1.1.5), encoded by BHMT or MTR.
- 4-methylthio-2-oxobutanoate + L-glutamate ⇌ 2-oxoglutarate + L-methionine zwitterion in the intracellular. R07396 (EC 2.6.1.2, 2.6.1.42, 2.6.1.5, 2.6.1.57, 2.6.1.6, 2.6.1.73), encoded by TAT or IL4I1 or LOC100476680.
- 2-oxoglutarate + L-cysteate(1-) ⇌ 3-sulfonatopyruvate(2-) + L-glutamate in the intracellular. L-cysteate:2-oxoglutarate aminotransferase (EC 2.6.1.1), encoded by GOT1 or GOT2.
- 2-oxoglutarate + 3-sulfino-L-alanine ⇌ 3-sulfinyl-pyruvate + L-glutamate in the intracellular. 3-sulfino-L-alanine:2-oxoglutarate aminotransferase (EC 2.6.1.-, 2.6.1.1), encoded by GOT1 or GOT2.
- 2-oxoglutarate + L-cysteine zwitterion ⇌ 3-mercaptopyruvate + L-glutamate in the intracellular. L-Cysteine:2-oxoglutarate aminotransferase (EC 2.6.1.1, 2.6.1.3), encoded by GOT1 or GOT2.
- pyruvate + trioxidosulfanidosulfate(1-) ⇌ 3-mercaptopyruvate + HSO(3)(-) in the intracellular. 3-Mercaptopyruvate:cyanide sulfurtransferase (EC 2.8.1.2), encoded by TST or MPST.
- 2-oxoglutarate + L-cysteine zwitterion ⇌ 3-mercaptopyruvate + glutamate(1-) in the intracellular. L-cysteine:2-oxoglutarate aminotransferase (EC 2.6.1.1), encoded by GOT1 or GOT2.
- H(+) + NADH(2-) + 3-mercaptopyruvate ⇌ NAD(+) + 3-Mercaptolactate in the intracellular. 3-Mercaptolactate:NAD+ oxidoreductase (EC 1.1.1.27), encoded by LDHB or LOC100472134 or LOC100472384 or LOC100483734.
- L-methionine zwitterion + (6S)-5,6,7,8-tetrahydrofolate ⇌ homocysteine zwitterion + 5-methyltetrahydrofolate(2-) in the intracellular. 5-Methyltetrahydrofolate:L-homocysteine S-methyltransferase (EC 2.1.1.13, 2.1.1.14), encoded by MTR or BHMT.
- S-adenosyl-L-homocysteine + H2O ⇌ homocysteine zwitterion + adenosine in the intracellular. S-Adenosyl-L-homocysteine hydrolase (EC 3.3.1.1), encoded by AHCY or AHCYL2 or AHCYL1.
- H(+) + S-adenosyl-L-homocysteine + L-methionine zwitterion ⇌ homocysteine zwitterion + S-adenosyl-L-methionine in the intracellular. S-Adenosyl-L-methionine:L-homocysteine S-methyltransferase (EC 2.1.1.-, 2.1.1.10), encoded by BHMT or MTR.
- H(+) + S-adenosyl-L-methionine ⇌ CO(2) + S-adenosylmethioninaminium in the intracellular. S-adenosyl-L-methionine carboxy-lyase [(5-deoxy-5-adenosyl)(3-aminopropyl)methylsulfonium-forming] (EC 4.1.1.50), encoded by AMD1.
- H(+) + spermidine(3+) + 5'-S-methyl-5'-thioadenosine ⇌ putrescine + S-adenosylmethioninaminium in the intracellular. S-adenosylmethioninamine:putrescine 3-aminopropyltransferase (EC 2.5.1.16), encoded by SRM.
- H(+) + 5'-S-methyl-5'-thioadenosine + spermine(4+) ⇌ spermidine(3+) + S-adenosylmethioninaminium in the intracellular. S-adenosylmethioninamine:spermidine 3-aminopropyltransferase (EC 2.5.1.16, 2.5.1.22), encoded by SMS or SRM.
- H2O + ATP + L-methionine zwitterion ⇌ diphosphate(3-) + S-adenosyl-L-methionine + phosphate in the intracellular. ATP:L-methionine S-adenosyltransferase (EC 2.5.1.6), encoded by MAT2A or MAT2B or MAT1A.
- H(+) + a DNA 5-methylcytosine + S-adenosyl-L-homocysteine ⇌ DNA-Cytosines + S-adenosyl-L-methionine in the intracellular. S-Adenosyl-L-methionine:DNA (cytosine-5-)-methyltransferase (EC 2.1.1.37), encoded by DNMT3B or DNMT1 or DNMT3L or DNMT3A.
- homocysteine zwitterion + 5-methyltetrahydropteroyltri-L-glutamate(4-) ⇌ tetrahydropteroyltri-L-glutamate(4-) + L-methionine zwitterion in the intracellular. 5-Methyltetrahydropteroyltri-L-glutamate:L-homocysteine S-methyltransferase (EC 2.1.1.14), encoded by BHMT or MTR.
- H2O + dioxygen + L-methionine zwitterion ⇌ NH4(+) + hydrogen peroxide + 4-methylthio-2-oxobutanoate in the intracellular. L-Methionine:oxygen oxidoreductase (deaminating) (EC 1.4.3.2), encoded by IL4I1 or LOC100476680 or TAT.
- H(+) + 4-methylthio-2-oxobutanoate + formate ⇌ dioxygen + 1,2-dihydroxy-3-keto-5-methylthiopentene in the intracellular. 1,2-dihydroxy-5-(methylthio)pent-1-en-3-one:oxygen oxidoreductase (formate-forming) (EC 1.13.11.54), encoded by ADI1.
- H(+) + dioxygen + 1,2-dihydroxy-3-keto-5-methylthiopentene ⇌ H(+) + 3-(methylthio)propionate + carbon monoxide(1+) + formate in the intracellular. 1,2-dihydroxy-5-(methylthio)pent-1-en-3-one:oxygen oxidoreductase (formate- and CO-forming) (EC 1.13.11.53), encoded by ADI1.
- H2O + 5-(methylsulfanyl)-2,3-dioxopentyl phosphate(2-) ⇌ H(+) + 1,2-dihydroxy-3-keto-5-methylthiopentene + phosphate in the intracellular. 2-hydroxy-5-(methylthio)-3-oxopent-1-enyl phosphate phosphohydrolase (EC 3.1.3.77, 3.1.3.87), encoded by ENOPH1.
- H(+) + 3-sulfino-L-alanine ⇌ dioxygen + L-cysteine zwitterion in the intracellular. L-Cysteine:oxygen oxidoreductase (EC 1.13.11.20), encoded by CDO1.
- H2O + L-cystathionine dizwitterion ⇌ NH4(+) + 2-oxobutanoate + L-cysteine zwitterion in the intracellular. L-cystathionine cysteine-lyase (deaminating; 2-oxobutanoate-forming) (EC 4.4.1.1), encoded by CTH.
- H2O + L-cysteine zwitterion ⇌ H(+) + NH4(+) + pyruvate + hydrogen sulfide in the intracellular. L-Cysteine hydrogen-sulfide-lyase (deaminating; pyruvate-forming) (EC 4.1.99.1, 4.4.1.1, 4.4.1.8), encoded by CTH.
- H2O + L-cystine zwitterion ⇌ NH4(+) + pyruvate + 3-disulfanyl-L-alanine zwitterion in the intracellular. L-Cystine L-Cysteine-lyase (deaminating) (EC 4.4.1.1, 4.4.1.8), encoded by CTH.
- 2-aminoacrylic acid + H2O ⇌ L-serine in the intracellular. L-Serine hydro-lyase (EC 4.3.1.17), encoded by SDS.
- H2O + 5-(methylsulfanyl)-2,3-dioxopentyl phosphate(2-) ⇌ S-methyl-5-thio-D-ribulose 1-phosphate(2-) in the intracellular. S-methyl-5-thio-D-ribulose-1-phosphate hydro-lyase (EC 4.2.1.109), encoded by APIP.
- S-methyl-5-thio-alpha-D-ribose 1-phosphate(2-) ⇌ S-methyl-5-thio-D-ribulose 1-phosphate(2-) in the intracellular. 5-Methylthio-5-deoxy-D-ribose-1-phosphate ketol-isomerase (EC 5.3.1.23), encoded by MRI1.
- adenine + S-methyl-5-thio-alpha-D-ribose 1-phosphate(2-) ⇌ 5'-S-methyl-5'-thioadenosine + phosphate in the intracellular. S-methyl-5'-thioadenosine:phosphate S-methyl-5-thio-alpha-D-ribosyl-transferase (EC 2.4.2.28), encoded by MTAP.

Subsystem: Cysteine and methionine metabolism